Purine synthesis in Escherichia coli P0305260 4
Subsystem of AGORA2 Escherichia coli P0305260 4, a genome-scale metabolic model of Escherichia coli P0305260 4, version 2.01. It holds 13 reactions and 13 genes.

- N6-(1,2-Dicarboxyethyl)-AMP <=> AMP + Fumarate in the cytosol. adenylsuccinate lyase (EC 4.3.2.2), encoded by ECP03052604_RS06115.
- (S)-2-[5-Amino-1-(5-phospho-D-ribosyl)imidazole-4-carboxamido]succinate <=> 5-Amino-1-(5-Phospho-D-ribosyl)imidazole-4-carboxamide + Fumarate in the cytosol. adenylosuccinate lyase (EC 4.3.2.2), encoded by ECP03052604_RS06115.
- 10-Formyltetrahydrofolate + 5-Amino-1-(5-Phospho-D-ribosyl)imidazole-4-carboxamide <=> 5-Formamido-1-(5-phospho-D-ribosyl)imidazole-4-carboxamide + 5,6,7,8-Tetrahydrofolate in the cytosol. Phosphoribosylaminoimidazolecarboxamide Formyltransferase (EC 2.1.2.3), encoded by 1116193.3.4250_12.peg.
- H2O + IMP <=> 5-Formamido-1-(5-phospho-D-ribosyl)imidazole-4-carboxamide in the cytosol. IMP Cyclohydrolase (EC 2.1.2.3, 3.5.4.10), encoded by 1116193.3.4250_12.peg.
- L-glutamine + H2O + 5-Phospho-alpha-D-ribose 1-diphosphate => L-glutamate + Diphosphate + 5-Phospho-beta-D-ribosylamine in the cytosol. Glutamine Phosphoribosyldiphosphate Amidotransferase (EC 2.4.2.14), encoded by 1116193.3.2390.peg.
- ATP + Glycine + 5-Phospho-beta-D-ribosylamine => ADP + N1-(5-Phospho-D-ribosyl)glycinamide + H+ + phosphate in the cytosol. phosphoribosylglycinamide synthetase (EC 6.3.4.13), encoded by 1116193.3.4249.peg.
- 10-Formyltetrahydrofolate + N1-(5-Phospho-D-ribosyl)glycinamide => N2-Formyl-N1-(5-phospho-D-ribosyl)glycinamide + H+ + 5,6,7,8-Tetrahydrofolate in the cytosol. phosphoribosylglycinamide formyltransferase, irreversible (EC 2.1.2.2), encoded by 1116193.3.1870_4.peg or 1116193.3.2573_3.peg.
- ATP + N2-Formyl-N1-(5-phospho-D-ribosyl)glycinamide + L-glutamine + H2O => ADP + 2-(Formamido)-N1-(5-phospho-D-ribosyl)acetamidine + L-glutamate + H+ + phosphate in the cytosol. Phosphoribosylformylglycinamidine Synthase (EC 6.3.5.3), encoded by 1116193.3.2639_5_6.peg or 1116193.3.2639_5_6.peg.
- ATP + 2-(Formamido)-N1-(5-phospho-D-ribosyl)acetamidine => ADP + 5-amino-1-(5-phospho-D-ribosyl)imidazole + 2 H+ + phosphate in the cytosol. phosphoribosylaminoimidazole synthase (EC 6.3.3.1), encoded by 1116193.3.2572_8.peg.
- 5-amino-1-(5-phospho-D-ribosyl)imidazole + ATP + Bicarbonate => 5-amino-1-(5-phospho-D-ribosyl)imidazole-4-carboxylate + ADP + H+ + phosphate in the cytosol. Phosphoribosylaminoimidazole carboxylase (EC 4.1.1.21), encoded by 1116193.3.514_9.peg or 1116193.3.515_22.peg.
- 5-amino-1-(5-phospho-D-ribosyl)imidazole-4-carboxylate + L-aspartate + ATP => (S)-2-[5-Amino-1-(5-phospho-D-ribosyl)imidazole-4-carboxamido]succinate + ADP + H+ + phosphate in the cytosol. phosphoribosylaminoimidazolesuccinocarboxamide synthase (EC 6.3.2.6), encoded by 1116193.3.2543_10.peg.
- ATP + Formate + N1-(5-Phospho-D-ribosyl)glycinamide => ADP + N2-Formyl-N1-(5-phospho-D-ribosyl)glycinamide + H+ + phosphate in the cytosol. GAR transformylase-T (EC 2.1.2.-), encoded by ECP03052604_RS09615.
- ATP + Inosine => ADP + H+ + IMP in the cytosol. Insosine Kinase (EC 2.7.1.73), encoded by ECP03052604_RS02365.

Genes: ECP03052604_RS06115, 1116193.3.4250_12.peg, 1116193.3.514_9.peg, 1116193.3.515_22.peg, 1116193.3.1870_4.peg, 1116193.3.2573_3.peg, ECP03052604_RS09615, 1116193.3.2390.peg, ECP03052604_RS02365, 1116193.3.4249.peg, 1116193.3.2572_8.peg, 1116193.3.2543_10.peg, 1116193.3.2639_5_6.peg